Lactobacillus acetotolerans strain UBA5470 (Tjmoutinho/Lactobacillus): Glutathione metabolism
Organism: Lactobacillus acetotolerans
3 reactions and 2 genes.
The model file names no subsystems; reactions are grouped by the subsystem or pathway that their identifiers have in BiGG, VMH, KEGG or MetaCyc, so a group may be only a fragment of its pathway.

- H2O + Cys-Gly <=> Glycine + L-Cysteine in the cytosol. L-cysteinylglycine dipeptidase (EC 3.4.11.1, 3.4.11.2, 3.4.11.23), encoded by 1600_._26_._peg_._713.
- L-Glutamate + Cys-Gly => H2O + GSH in the cytosol. glutathione gamma-glutamylaminopeptidase (EC 2.3.2.2, 3.4.19.13), no gene assigned.
- 2 GSH + H2S2O3 <=> H+ + Sulfite + Oxidized glutathione + H2S in the cytosol. Thiosulfate:thiol sulfurtransferase (EC 2.8.1.3), encoded by 1600_._26_._peg_._1204.